AGORA2 Mycobacterium avium subsp paratuberculosis K 10: Propanoate metabolism
Organism: Mycobacterium avium subsp paratuberculosis K 10
18 reactions and 74 genes.
Reactions are grouped by the subsystem they have in other AGORA2 strains.

reaction | equation | compartment | EC | gene rule | PMID
2HBO: 2-Hydroxybutyrate:NAD+ Oxidoreductase | 2-Hydroxybutyrate + NAD+ ⇌ 2-Oxobutanoate + H+ + NADH | cytoplasm | 1.1.1.27 | MAP_RS08065 | -
AACOAT: Acetoacetyl Coenzyme A:Acetate Coa-Transferase | Acetoacetate + ATP + CoA → Acetoacetyl-CoA + AMP + Diphosphate | cytoplasm | 6.2.1.16 | unknown gene and (MAP_RS19045 or MAP_RS16875 or MAP_RS14000 or MAP_RS10520 or MAP_RS00140 or MAP_RS07215 or MAP_RS09780 or MAP_RS04950 or MAP_RS11125 or WP_010948699.1 or MAP_RS12240 or MAP_RS11940 or MAP_RS14710 or MAP_RS18010 or MAP_RS02585 or MAP_RS19230 or MAP_RS18715 or MAP_RS11375 or MAP_RS12140 or MAP_RS20750 or WP_003878135.1 or MAP_RS17980 or MAP_RS02835 or WP_019305635.1 or MAP_RS12250 or MAP_RS22015 or WP_003877125.1 or MAP_RS06395 or MAP_RS18765 or MAP_RS03990 or MAP_RS05895 or WP_003875319.1 or MAP_RS07450 or MAP_RS12180 or WP_010949050.1 or MAP_RS08370 or MAP_RS13165 or MAP_RS08695 or MAP_RS02805 or MAP_RS12245 or MAP_RS13245 or MAP_RS06305 or MAP_RS05300) | -
BFAPT: ATP:branched-chain-fatty-acid 1-phosphotransferase | ATP + H+ + Isobutyrate, 2-Methylpropanoate ⇌ 2-Methylpropanoyl phosphate + ADP | cytoplasm | - | WP_003877007.1 | -
MMM2r: Methylmalonyl-CoA mutase | Succinyl-CoA ⇌ (R)-methylmalonyl-CoA(5-) | cytoplasm | 5.4.99.2 | WP_003877225.1 or WP_029245574.1 or WP_003876119.1 or MAP_RS06230 or MAP_RS03440 | -
MME: methylmalonyl-CoA epimerase | (R)-methylmalonyl-CoA(5-) ⇌ (S)-methylmalonyl-CoA(5-) | cytoplasm | 5.1.99.1 | WP_003873207.1 | -
PYRCT: S 2 Methyl 3 oxopropanoyl CoA pyruvate carboxyltransferase | (S)-methylmalonyl-CoA(5-) + Pyruvate ⇌ Oxaloacetate + Propanoyl-CoA | cytoplasm | - | WP_003872564.1 or MAP_RS05680 | -
MALCOAPYRCT: Malonyl CoA pyruvate carboxytransferase | Malonyl-CoA + Pyruvate ⇌ Acetyl-CoA + Oxaloacetate | cytoplasm | - | MAP_RS05680 or WP_003872564.1 | -
MCITS: 2-Methylcitrate Synthase | H2O + Oxaloacetate + Propanoyl-CoA → 2-methylcitrate(3-) + CoA + H+ | cytoplasm | 2.3.3.5 | MAP_RS01490 | -
MCITD: 2-methylcitrate dehydratase | 2-methylcitrate(3-) → (Z)-but-2-ene-1,2,3-tricarboxylate + H2O | cytoplasm | 4.2.1.79 | WP_003874158.1 or MAP_RS01500 | -
MICITDr: 2-Methylisocitrate Dehydratase | (Z)-but-2-ene-1,2,3-tricarboxylate + H2O ⇌ (2S,3R)-3-hydroxybutane-1,2,3-tricarboxylate | cytoplasm | 4.2.1.99 | MAP_RS06110 | -
MCITL2: methylisocitrate lyase | (2S,3R)-3-hydroxybutane-1,2,3-tricarboxylate ⇌ Pyruvate + Succinate | cytoplasm | 4.1.3.30 | MAP_RS01495 or WP_003876996.1 | -
ACOAR: Acylyl-CoA reductase | H+ + NADPH + acryloyl-CoA(4-) ⇌ NADP+ + Propanoyl-CoA | cytoplasm | - | WP_003875330.1 | -
PPCOACAT: Propanoyl-CoA:acetyl-CoA C-acyltransferase | choloyl-CoA(4-) + Propanoyl-CoA ⇌ 3alpha,7alpha,12alpha-trihydroxy-24-oxo-5beta-cholestan-26-oyl-CoA(4-) + CoA | cytoplasm | - | MAP_RS15800 | -
PPCOAOci: Propanoyl-CoA:FAD 2,3-oxidoreductase | FAD + Propanoyl-CoA → FADH2 + acryloyl-CoA(4-) | cytoplasm | - | MAP_RS02705 or MAP_RS03530 or MAP_RS03555 or MAP_RS17470 or MAP_RS07280 | -
PTA2: Phosphate acetyltransferase | phosphate + Propanoyl-CoA → CoA + Propanoyl phosphate | cytoplasm | 2.3.1.8 | WP_003879266.1 or MAP_RS19930 | -
PPAKr: Propionate kinase | ADP + Propanoyl phosphate ⇌ ATP + Propionate | cytoplasm | 2.7.2.1 | MAP_RS19935 or WP_003873824.1 | -
ACCOAL: Acetate Coenzyme A Ligase (ADP-Forming) | ATP + CoA + Propionate → ADP + phosphate + Propanoyl-CoA | cytoplasm | 6.2.1.13 | (MAP_RS02075 or WP_003877063.1) and unknown gene | -
MMSAD5: 3-Oxopropanoate:NADP+ oxidoreductase (decarboxylating, CoA-acetylating) | CoA + 3-oxopropanoate + NADP+ ⇌ H+ + Malonyl-CoA + NADPH | cytoplasm | - | MAP_RS01570 or WP_003877006.1 | -